Path2Models BMID000000142709: Arachidonic acid metabolism
Organism: Methylophaga sp. (strain JAM7)
4 reactions and 3 genes.
The model assigns no subsystems; reactions are grouped by the KEGG pathway of their KEGG reaction, so a group may be only a fragment of its pathway. Arrows are two-way because the pipeline did not curate directions.

1. Glutathione: 15-HPETE oxidoreductase, EC 1.11.1.9
   15(S)-HPETE(1-) + 2 glutathione <=> glutathione disulfide(2-) + H2O + 15(S)-HETE(1-)  (intracellular)
   Genes: Q7C_228

2. Glutathione: 5-HPETE oxidoreductase, EC 1.11.1.9
   2 glutathione + 5(S)-HPTE <=> glutathione disulfide(2-) + H2O + 5-hydroxy-6E,8Z,11Z,14Z-icosatetraenoate  (intracellular)
   Genes: Q7C_228

3. Phosphatidylcholine 2-acylhydrolase, EC 3.1.1.4
   arachidonate + 1-acylglycerophosphocholine <=> a 1,2-diacyl-sn-glycero-3-phosphocholine + H2O  (intracellular)
   Genes: Q7C_2104

4. (5-Glutamyl)-peptide:amino-acid 5-glutamyltransferase, EC 2.3.2.2
   H(+) + an L-amino acid + leukotriene C4 <=> 5-L-glutamyl amino acid + leukotriene D4  (intracellular)
   Genes: Q7C_642

Genes: Q7C_228, Q7C_2104, Q7C_642